Path2Models BMID000000140931: Valine, leucine and isoleucine degradation
Organism: Elusimicrobium minutum (strain Pei191)
6 reactions and 5 genes.
The model assigns no subsystems; reactions are grouped by the KEGG pathway of their KEGG reaction, so a group may be only a fragment of its pathway. Arrows are two-way because the pipeline did not curate directions.

1. R07603, EC 1.2.4.4
   2 H(+) + (S)-3-methyl-2-oxovalerate + Thiamine diphosphate <=> CO(2) + 2-Methyl-1-hydroxybutyl-TPP  (intracellular)
   Genes: Emin_1363
   KEGG R07603

2. R07604, EC 1.2.4.4
   H(+) + [Dihydrolipoyllysine-residue (2-methylpropanoyl)transferase] S-(2-methylbutanoyl)dihydrolipoyllysine + Thiamine diphosphate <=> 2-Methyl-1-hydroxybutyl-TPP + Enzyme N6-(lipoyl)lysine  (intracellular)
   Genes: Emin_1363
   KEGG R07604

3. enzyme N6-(dihydrolipoyl)lysine:NAD+ oxidoreductase, EC 1.8.1.4
   H(+) + NADH(2-) + Enzyme N6-(lipoyl)lysine <=> dihydrolipoylprotein + NAD(+)  (intracellular)
   Genes: Emin_1363 or Emin_1475 or Emin_1476 or Emin_1477 or Emin_1478
   KEGG R07618

4. (S)-2-methylbutanoyl-CoA:enzyme N6-(dihydrolipoyl)lysine S-(2-methylbutanoyl)transferase, EC 2.3.1.168
   dihydrolipoylprotein + 2-methylbutanoyl-CoA <=> CoA + [Dihydrolipoyllysine-residue (2-methylpropanoyl)transferase] S-(2-methylbutanoyl)dihydrolipoyllysine  (intracellular)
   Genes: Emin_1363
   KEGG R03174

5. L-Valine:2-oxoglutarate aminotransferase, EC 2.6.1.42, 2.6.1.6
   3-methyl-2-oxobutanoate + L-glutamate <=> L-valine zwitterion + 2-oxoglutarate  (intracellular)
   KEGG R01214

6. L-Leucine:2-oxoglutarate aminotransferase, EC 2.6.1.42, 2.6.1.6, 2.6.1.67
   4-methyl-2-oxopentanoate + L-glutamate <=> L-leucine zwitterion + 2-oxoglutarate  (intracellular)
   KEGG R01090